Citric Acid Cycle in Achromobacter xylosoxidans
Subsystem of Achromobacter xylosoxidans GCA_042235685.1 (cristalzucsd/Achromobacter_xylosoxidans), a genome-scale metabolic model of Achromobacter xylosoxidans. It holds 11 reactions and 23 genes.
The model file names no subsystems; reactions are grouped by the subsystem or pathway that their identifiers have in BiGG, VMH, KEGG or MetaCyc, so a group may be only a fragment of its pathway.

reaction | equation | compartment | EC | gene rule | PMID
FUM: Fumarase | Fumarate + H2O <-> L-Malate | cytoplasm | 4.2.1.2 | G_XHF46361__46__1 [XHF46361.1] or G_XHF46361__46__1 [XHF46361.1] or G_XHF46361__46__1 [XHF46361.1] | -
MDH: Malate dehydrogenase | Nicotinamide adenine dinucleotide + L-Malate <-> H+ + Oxaloacetate + Nicotinamide adenine dinucleotide - reduced | cytoplasm | 1.1.1.37, 1.1.1.299 | G_XHF45937__46__1 [XHF45937.1] or G_XHF46842__46__1 [XHF46842.1] or G_XHF47219__46__1 [XHF47219.1] or G_XHF48977__46__1 [XHF48977.1] | -
CS: Citrate synthase | Acetyl-CoA + H2O + Oxaloacetate -> H+ + Citrate + Coenzyme A | cytoplasm | 2.3.3.16, 2.3.3.1, 2.3.3.3 | G_XHF46849__46__1 [XHF46849.1] | -
ACONTa: Aconitase (half-reaction A, Citrate hydro-lyase) | Citrate <-> H2O + Cis-Aconitate | cytoplasm | 4.2.1.3 | G_XHF43756__46__1 [XHF43756.1] or G_XHF44148__46__1 [XHF44148.1] or G_XHF44483__46__1 [XHF44483.1] | -
ACONTb: Aconitase (half-reaction B, Isocitrate hydro-lyase) | H2O + Cis-Aconitate <-> Isocitrate | cytoplasm | 4.2.1.3 | G_XHF43756__46__1 [XHF43756.1] or G_XHF44148__46__1 [XHF44148.1] or G_XHF44483__46__1 [XHF44483.1] | -
ICDHyr: Isocitrate dehydrogenase (NADP) | Nicotinamide adenine dinucleotide phosphate + Isocitrate <-> 2-Oxoglutarate + Nicotinamide adenine dinucleotide phosphate - reduced + CO2 | cytoplasm | 1.1.1.42 | G_XHF48232__46__1 [XHF48232.1] or G_XHF46552__46__1 [XHF46552.1] | -
AKGDH: 2-Oxogluterate dehydrogenase | 2-Oxoglutarate + Nicotinamide adenine dinucleotide + Coenzyme A -> Nicotinamide adenine dinucleotide - reduced + CO2 + Succinyl-CoA | cytoplasm | 1.2.1.52, 2.3.1.61, 1.8.1.4, 1.2.4.2 | G_XHF46859__46__1 [XHF46859.1] or G_XHF46860__46__1 [XHF46860.1] or (G_XHF46861__46__1 [XHF46861.1] and G_XHF47640__46__1 [XHF47640.1] and G_XHF47682__46__1 [XHF47682.1] and G_XHF47917__46__1 [XHF47917.1] and G_XHF44972__46__1 [XHF44972.1]) | -
SUCOAS: Succinyl-CoA synthetase (ADP-forming) | ATP + Succinate + Coenzyme A <-> ADP + Phosphate + Succinyl-CoA | cytoplasm | 6.2.1.5 | G_XHF47059__46__1 [XHF47059.1] and G_XHF47060__46__1 [XHF47060.1] | -
MOX: Malate oxidase | O2 + L-Malate -> Hydrogen peroxide + Oxaloacetate | cytoplasm | 1.1.5.4 | G_XHF48167__46__1 [XHF48167.1] | -
MDH2: Malate dehydrogenase (ubiquinone 8 as acceptor) | L-Malate + Ubiquinone-8 -> Ubiquinol-8 + Oxaloacetate | cytoplasm | - | G_XHF48167__46__1 [XHF48167.1] | -
FRD3: Fumarate reductase | Fumarate + 2-Demethylmenaquinol 8 -> 2-Demethylmenaquinone 8 + Succinate | cytoplasm | 1.3.99.1 | G_XHF46004__46__1 [XHF46004.1] or G_XHF45003__46__1 [XHF45003.1] or G_XHF45003__46__1 [XHF45003.1] | -